Organism: Homo sapiens
Category: Metabolic

Description
A triglyceride (TG, triacylglycerol, TAG, or triacylglyceride) is an ester derived from glycerol and three fatty acids. Triglycerides are the main constituents of body fat in humans and other animals, as well as vegetable fat. They are also present in the blood to enable the bidirectional transference of adipose fat and blood glucose from the liver, and are a major component of human skin oils. (Wikipedia) De novo biosynthesis of triglycerides is also known as the phosphatidic acid pathway, and it is mainly associated with the liver and adipose tissue. All membrane-localized enzymes are coloured dark green in the image. First, dihydroxyacetone phosphate (or glycerone phosphate) from glycolysis is used by the cytosolic enzyme glycerol-3-phosphate dehydrogenase [NAD(+)] to synthesize sn-glycerol 3-phosphate. Second, the mitochondrial outer membrane enzyme glycerol-3-phosphate acyltransferase esterifies an acyl-group to the sn-1 position of sn-glycerol 3-phosphate to form 1-acyl-sn-glycerol 3-phosphate (lysophosphatidic acid or LPA). The next three steps are localized to the endoplasmic reticulum membrane. The enzyme 1-acyl-sn-glycerol-3-phosphate acyltransferase converts LPA into phosphatidic acid (1,2-diacyl-sn-glycerol 3-phosphate) by esterifying an acyl-group to the sn-2 position of the glycerol backbone. Next, magnesium-dependent phosphatidate phosphatase catalyzes the conversion of phosphatidic acid into diacylglycerol. Last, the enzyme diacylglycerol O-acyltransferase synthesizes triacylglycerol from diacylglycerol and a fatty acyl-CoA.

Proteins
Glycerol-3-phosphate acyltransferase 1, mitochondrial (GPAM, Q9HCL2); Glycerol-3-phosphate dehydrogenase [NAD(+)], cytoplasmic (GPD1, P21695); 1-acyl-sn-glycerol-3-phosphate acyltransferase alpha (AGPAT1, Q99943); Diacylglycerol O-acyltransferase 1 (DGAT1, O75907); Phosphatidate phosphatase LPIN1 (LPIN1, Q14693)

Metabolites
Coenzyme A; DG(i-21:0/17:0/0:0); Dihydroxyacetone phosphate; Glycerol 3-phosphate; Heneicosanoyl-CoA; Heptadecanoyl-CoA; Hydrogen Ion; Isoheneicosanoyl-CoA; LPA(i-21:0/0:0); NAD; NADH; PA(i-21:0/17:0); Phosphate; TG(i-21:0/17:0/21:0); Water

Reactions and transport
1. NADH + Dihydroxyacetone phosphate + Hydrogen Ion => NAD + Glycerol 3-phosphate; enzyme: Glycerol-3-phosphate dehydrogenase [NAD(+)], cytoplasmic (GPD1)
2. Isoheneicosanoyl-CoA + Glycerol 3-phosphate => Coenzyme A + LPA(i-21:0/0:0); enzyme: Glycerol-3-phosphate acyltransferase 1, mitochondrial (GPAM)
3. Heptadecanoyl-CoA + LPA(i-21:0/0:0) => Coenzyme A + PA(i-21:0/17:0); enzyme: 1-acyl-sn-glycerol-3-phosphate acyltransferase alpha (AGPAT1)
4. Water + PA(i-21:0/17:0) => DG(i-21:0/17:0/0:0) + Phosphate; enzyme: Phosphatidate phosphatase LPIN1 (LPIN1)
5. DG(i-21:0/17:0/0:0) + Heneicosanoyl-CoA => Coenzyme A + TG(i-21:0/17:0/21:0); enzyme: Diacylglycerol O-acyltransferase 1 (DGAT1)

Linked pathways
Glycolysis via Dihydroxyacetone phosphate

References
PMID 18238778, PMID 21873652, PMID 16214399, PMID 8944226, PMID 24549054, PMID 7772607, PMID 14702039, PMID 17974005

Pathway: De Novo Triacylglycerol Biosynthesis TG(i-21:0/17:0/21:0) (SMP0040892, PW041796)